One subsystem of Enterobacter_3 (cgj-tang/MAMBO_MCMC_run), a genome-scale metabolic model of Enterobacter sp. 638: 7 reactions and 6 genes.
The model file names no subsystems; reactions are grouped by the subsystem or pathway that their identifiers have in BiGG, VMH, KEGG or MetaCyc, so a group may be only a fragment of its pathway.

reaction | equation | compartment | EC | gene rule | PMID
Hydorogen-peroxide:hydrogen-peroxide oxidoreductase | 4 O2 + 2 3-Hydroxyanthranilate <-> 2 H2O2 + 2 H+ + 2 O2- + Cinnavalininate | cytosol_0 | 1.11.1.21, 1.11.1.6 | (fig|399742.10.peg.1853) or (fig|399742.10.peg.4197) | -
5-Hydroxykynurenamine decarboxy-lyase | CO2 + 5-Hydroxykynurenamine <-> H+ + 5-Hydroxykynurenine | cytosol_0 | 4.1.1.28 | fig|399742.10.peg.4195 | -
L-Tryptophan decarboxy-lyase | L-Tryptophan + H+ -> CO2 + Tryptamine | cytosol_0 | 4.1.1.105, 4.1.1.28 | fig|399742.10.peg.4195 | -
rxn03366 | H2O + NADP + 5-(2'-Formylethyl)-4,6-dihydroxypicolinate <-> NADPH + 2 H+ + 5-(2'-Carboxyethyl)-4,6-dihydroxypicolinate | cytosol_0 | 1.2.1.- | fig|399742.10.peg.4003 | -
rxn03365 | H2O + NAD + 5-(2'-Formylethyl)-4,6-dihydroxypicolinate <-> NADH + 2 H+ + 5-(2'-Carboxyethyl)-4,6-dihydroxypicolinate | cytosol_0 | 1.2.1.- | fig|399742.10.peg.4003 | -
5-Hydroxy-L-tryptophan decarboxy-lyase | H+ + 5-Hydroxy-L-tryptophan <-> CO2 + Serotonin | cytosol_0 | 4.1.1.28 | fig|399742.10.peg.4195 | -
Indole-3-acetamide amidohydrolase | H2O + Indole-3-acetamide -> NH3 + Indoleacetate | cytosol_0 | 3.5.1.4 | (fig|399742.10.peg.1297) or (fig|399742.10.peg.890) | -

Subsystem: Tryptophan metabolism